Cardiolipin Biosynthesis CL(22:6(4Z,7Z,10Z,13Z,16Z,19Z)/16:0/14:0/18:4(6Z,9Z,12Z,15Z)) (SMP0234189)

Organism: Homo sapiens
Category: Metabolite Pathway / Metabolic

Summary
Cardiolipin (CL) is an important component of the inner mitochondrial membrane where it constitutes about 20% of the total lipid composition. It is essential for the optimal function of numerous enzymes that are involved in mitochondrial energy metabolism (Wikipedia). Cardiolipin biosynthesis occurs mainly in the mitochondria, but there also exists an alternative synthesis route for CDP-diacylglycerol that takes place in the endoplasmic reticulum. This second route may supplement this pathway. All membrane-localized enzymes are coloured dark green in the image. First, dihydroxyacetone phosphate (or glycerone phosphate) from glycolysis is used by the cytosolic enzyme glycerol-3-phosphate dehydrogenase [NAD(+)] to synthesize sn-glycerol 3-phosphate. Second, the mitochondrial outer membrane enzyme glycerol-3-phosphate acyltransferase esterifies an acyl-group to the sn-1 position of sn-glycerol 3-phosphate to form 1-acyl-sn-glycerol 3-phosphate (lysophosphatidic acid or LPA). Third, the enzyme 1-acyl-sn-glycerol-3-phosphate acyltransferase converts LPA into phosphatidic acid (PA or 1,2-diacyl-sn-glycerol 3-phosphate) by esterifying an acyl-group to the sn-2 position of the glycerol backbone. PA is then transferred to the inner mitochondrial membrane to continue cardiolipin synthesis. Fourth, magnesium-dependent phosphatidate cytidylyltransferase catalyzes the conversion of PA into CDP-diacylglycerol. Fifth, CDP-diacylglycerol--glycerol-3-phosphate 3-phosphatidyltransferase synthesizes phosphatidylglycerophosphate (PGP). Sixth, phosphatidylglycerophosphatase and protein-tyrosine phosphatase dephosphorylates PGP to form phosphatidylglycerol (PG). Last, cardiolipin synthase catalyzes the synthesis of cardiolipin by transferring a phosphatidyl group from a second CDP-diacylglycerol to PG. It requires a divalent metal cation cofactor.

Reactions among these elements
1. Cytidine triphosphate + PA(22:6(4Z,7Z,10Z,13Z,16Z,19Z)/16:0) => Pyrophosphate + CDP-DG(22:6(4Z,7Z,10Z,13Z,16Z,19Z)/16:0); catalyst: Phosphatidate cytidylyltransferase 2 (CDS2)
2. Dihydroxyacetone phosphate + NADH => Glycerol 3-phosphate + NAD; catalyst: Glycerol-3-phosphate dehydrogenase [NAD(+)], cytoplasmic (GPD1)
3. CDP-DG(22:6(4Z,7Z,10Z,13Z,16Z,19Z)/16:0) + Glycerol 3-phosphate => PGP(22:6(4Z,7Z,10Z,13Z,16Z,19Z)/16:0) + Cytidine monophosphate; catalyst: CDP-diacylglycerol--glycerol-3-phosphate 3-phosphatidyltransferase, mitochondrial (PGS1)
4. Docosahexaenoyl-CoA + Glycerol 3-phosphate => Coenzyme A + LysoPA(22:6(4Z,7Z,10Z,13Z,16Z,19Z)/0:0); catalyst: Glycerol-3-phosphate acyltransferase (GPAM)

Proteins
Glycerol-3-phosphate dehydrogenase [NAD(+)], cytoplasmic (GPD1, P21695); 1-Acyl-sn-glycerol-3-phosphate acyltransferase epsilon (AGPAT5, Q9NUQ2); Phosphatidate cytidylyltransferase 2 (CDS2, O95674); CDP-diacylglycerol--glycerol-3-phosphate 3-phosphatidyltransferase, mitochondrial (PGS1, Q32NB8); Phosphatidylglycerophosphatase and protein-tyrosine phosphatase 1 (PTPMT1, Q8WUK0); Cardiolipin synthase (CRLS1, Q9UJA2); Glycerol-3-phosphate acyltransferase

Genes in the diagram
GPAM

Metabolites
CDP-DG(22:6(4Z,7Z,10Z,13Z,16Z,19Z)/16:0); Coenzyme A; Cytidine monophosphate; Cytidine triphosphate; Dihydroxyacetone phosphate; Docosahexaenoyl-CoA; Glycerol 3-phosphate; Hydrogen Ion; LysoPA(22:6(4Z,7Z,10Z,13Z,16Z,19Z)/0:0); NAD; NADH; PA(22:6(4Z,7Z,10Z,13Z,16Z,19Z)/16:0); PG(16:0/16:0); PGP(22:6(4Z,7Z,10Z,13Z,16Z,19Z)/16:0); Phosphate; Pyrophosphate; Water

References
PMID 16678169, PMID 21173190, PMID 22409430, PMID 16460752, PMID 24549054, PMID 7772607, PMID 14702039, PMID 17974005